# Valine, leucine and isoleucine biosynthesis - Brevundimonas sp. DS20
KEGG pathway brd00290
Organism: Brevundimonas sp. DS20 (Prokaryotes > Bacteria > Alphaproteobacteria > Brevundimonas)
Genes are placed on KEGG's reference pathway by orthology. The organism may not use every step.
Class: Metabolism > Amino acid metabolism

[Leucine biosynthesis, 2-oxoisovalerate => 2-oxoisocaproate (module M00432, complete in this genome)]
(1) 3-Methyl-2-oxobutanoic acid + Acetyl-CoA => alpha-Isopropylmalate. alpha-Isopropylmalate + CoA <=> Acetyl-CoA + 3-Methyl-2-oxobutanoic acid + H2O (R01213, EC 2.3.3.13). Catalysed by 2-isopropylmalate synthase: JL11_06380.
(2) alpha-Isopropylmalate <=> (2R,3S)-3-Isopropylmalate. alpha-Isopropylmalate <=> 2-Isopropylmaleate + H2O (R03968, EC 4.2.1.33). Catalysed by 3-isopropylmalate/(R)-2-methylmalate dehydratase large subunit: JL11_06385; 3-isopropylmalate/(R)-2-methylmalate dehydratase small subunit: JL11_06390. Then: (2R,3S)-3-Isopropylmalate <=> 2-Isopropylmaleate + H2O (R04001, EC 4.2.1.33). Catalysed by 3-isopropylmalate/(R)-2-methylmalate dehydratase large subunit: JL11_06385; 3-isopropylmalate/(R)-2-methylmalate dehydratase small subunit: JL11_06390.
(3) (2R,3S)-3-Isopropylmalate => 4-Methyl-2-oxopentanoate. (2R,3S)-3-Isopropylmalate + NAD+ <=> (2S)-2-Isopropyl-3-oxosuccinate + NADH + H+ (R04426, EC 1.1.1.85). Catalysed by 3-isopropylmalate dehydrogenase: JL11_06395. Then: 4-Methyl-2-oxopentanoate + CO2 <=> (2S)-2-Isopropyl-3-oxosuccinate (R01652). Non-enzymatic.

[Valine/isoleucine biosynthesis, pyruvate => valine / 2-oxobutanoate => isoleucine (module M00019, partly present)]
(1) Pyruvate => (S)-2-Acetolactate. (S)-2-Acetolactate + CO2 <=> 2 Pyruvate (R00226, EC 2.2.1.6). Catalysed by acetolactate synthase I/II/III large subunit: JL11_06370.
(2) (S)-2-Acetolactate <=> 3-Hydroxy-3-methyl-2-oxobutanoic acid (R05071, EC 1.1.1.86). Catalysed by ketol-acid reductoisomerase: JL11_06365, JL11_10560.
(3) 3-Hydroxy-3-methyl-2-oxobutanoic acid <=> (R)-2,3-Dihydroxy-3-methylbutanoate. (R)-2,3-Dihydroxy-3-methylbutanoate + NADP+ <=> 3-Hydroxy-3-methyl-2-oxobutanoic acid + NADPH + H+ (R04440, EC 1.1.1.86). Catalysed by ketol-acid reductoisomerase: JL11_06365, JL11_10560.
* Alternative to steps 2-3: (S)-2-Acetolactate => (R)-2,3-Dihydroxy-3-methylbutanoate. (R)-2,3-Dihydroxy-3-methylbutanoate + NADP+ <=> (S)-2-Acetolactate + NADPH + H+ (R04439, EC 1.1.1.86). Catalysed by ketol-acid reductoisomerase: JL11_06365, JL11_10560.
(4) (R)-2,3-Dihydroxy-3-methylbutanoate => 3-Methyl-2-oxobutanoic acid. (R)-2,3-Dihydroxy-3-methylbutanoate <=> 3-Methyl-2-oxobutanoic acid + H2O (R04441, EC 4.2.1.9). Catalysed by dihydroxy-acid dehydratase: JL11_06360.
(5) 3-Methyl-2-oxobutanoic acid => L-Valine. L-Valine + 2-Oxoglutarate <=> 3-Methyl-2-oxobutanoic acid + L-Glutamate (R01214, EC 2.6.1.42). Catalysed by branched-chain amino acid aminotransferase: JL11_15885.
(6) New starting compound: 2-Oxobutanoate => (S)-2-Aceto-2-hydroxybutanoate. Pyruvate + 2-Oxobutanoate <=> (S)-2-Aceto-2-hydroxybutanoate + CO2 (R08648, EC 2.2.1.6). Catalysed by acetolactate synthase I/II/III large subunit: JL11_06370.
(7) (S)-2-Aceto-2-hydroxybutanoate <=> (R)-3-Hydroxy-3-methyl-2-oxopentanoate (R05069, EC 1.1.1.86). Catalysed by ketol-acid reductoisomerase: JL11_06365, JL11_10560.
(8) (R)-3-Hydroxy-3-methyl-2-oxopentanoate <=> (R)-2,3-Dihydroxy-3-methylpentanoate. (R)-2,3-Dihydroxy-3-methylpentanoate + NADP+ <=> (R)-3-Hydroxy-3-methyl-2-oxopentanoate + NADPH + H+ (R05068, EC 1.1.1.86). Catalysed by ketol-acid reductoisomerase: JL11_06365, JL11_10560.
(9) (R)-2,3-Dihydroxy-3-methylpentanoate => (S)-3-Methyl-2-oxopentanoic acid. (R)-2,3-Dihydroxy-3-methylpentanoate <=> (S)-3-Methyl-2-oxopentanoic acid + H2O (R05070, EC 4.2.1.9). Catalysed by dihydroxy-acid dehydratase: JL11_06360.
(10) (S)-3-Methyl-2-oxopentanoic acid => L-Isoleucine. L-Isoleucine + 2-Oxoglutarate <=> (S)-3-Methyl-2-oxopentanoic acid + L-Glutamate (R02199, EC 2.6.1.42). Catalysed by branched-chain amino acid aminotransferase: JL11_15885.

[Isoleucine biosynthesis, pyruvate => 2-oxobutanoate (module M00535, partly present)]
(1) Pyruvate => (R)-2-Methylmalate. Reaction R07399. No gene is listed for this step.
(2) (R)-2-Methylmalate => 2-Methylmaleate. (R)-2-Methylmalate <=> 2-Methylmaleate + H2O (R03896, EC 4.2.1.35). Catalysed by 3-isopropylmalate/(R)-2-methylmalate dehydratase large subunit: JL11_06385; 3-isopropylmalate/(R)-2-methylmalate dehydratase small subunit: JL11_06390.
(3) 2-Methylmaleate => D-erythro-3-Methylmalate. 2-Methylmaleate + H2O <=> D-erythro-3-Methylmalate (R03898, EC 4.2.1.35). Catalysed by 3-isopropylmalate/(R)-2-methylmalate dehydratase large subunit: JL11_06385; 3-isopropylmalate/(R)-2-methylmalate dehydratase small subunit: JL11_06390.
(4) D-erythro-3-Methylmalate => 2-Oxobutanoate. 2-Oxobutanoate + CO2 + NADH + H+ <=> D-erythro-3-Methylmalate + NAD+ (R00994, EC 1.1.1.85). Catalysed by 3-isopropylmalate dehydrogenase: JL11_06395.

[Further reactions]
* L-Threonine => 2-Oxobutanoate. L-Threonine <=> 2-Oxobutanoate + Ammonia (R00996, EC 4.3.1.19). Catalysed by threonine dehydratase: JL11_01655, JL11_03535, JL11_16120.
* L-Leucine <=> 4-Methyl-2-oxopentanoate. L-Leucine + 2-Oxoglutarate <=> 4-Methyl-2-oxopentanoate + L-Glutamate (R01090, EC 2.6.1.42). Catalysed by branched-chain amino acid aminotransferase: JL11_15885.

[Compounds on the reference map, across all species]
Pyruvate; Acetyl-CoA; 2-Oxobutanoate; L-Leucine; 3-Methyl-2-oxobutanoic acid; L-Valine; L-Threonine; 4-Methyl-2-oxopentanoate; L-Isoleucine; (S)-3-Methyl-2-oxopentanoic acid; 2-Methylmaleate; alpha-Isopropylmalate; (R)-2-Methylmalate; 2-Isopropylmaleate; 3-Hydroxy-3-methyl-2-oxobutanoic acid; (2S)-2-Isopropyl-3-oxosuccinate; (R)-2,3-Dihydroxy-3-methylbutanoate; (2R,3S)-3-Isopropylmalate; (S)-2-Aceto-2-hydroxybutanoate; (R)-2,3-Dihydroxy-3-methylpentanoate; (S)-2-Acetolactate; D-erythro-3-Methylmalate; (R)-3-Hydroxy-3-methyl-2-oxopentanoate

[Modules complete in this genome]
* Leucine biosynthesis, 2-oxoisovalerate => 2-oxoisocaproate (M00432)

[Related pathways]
* Glycine, serine and threonine metabolism; Valine, leucine and isoleucine degradation; Pyruvate metabolism
